One subsystem of The Consensus Genome-Scale Metabolic Model of Yeast (hongzhonglu/digital_cell_course), a genome-scale metabolic model of Saccharomyces cerevisiae S288C: 4 reactions and 1 gene.

1. 4-hydroxybenzoate formation
   4-hydroxybenzoyl-CoA + H2O -> 4-hydroxybenzoate + CoA + H+  (mitochondrion)
   Evidence: PMID 11583838
   KEGG R01301; MetaNetX MNXR95011

2. geranylgeranyltranstransferase
   geranylgeranyl diphosphate + isopentenyl diphosphate -> diphosphate + pentaprenyl diphosphate  (cytoplasm)
   Evidence: PMID 15792955
   KEGG R07475; MetaNetX MNXR100137

3. chorismate pyruvate lyase
   chorismate -> 4-hydroxybenzoate + pyruvate  (cytoplasm)
   KEGG R01302; MetaNetX MNXR96711

4. NADPH2:quinone oxidoreductase, EC 1.6.5.5
   H+ + NADPH + 2 quinone <-> NADP(+) + 2 1,4-benzosemiquinone  (cytoplasm)
   Genes: ZTA1
   KEGG R02364; MetaNetX MNXR107466
   Note: added after new annotation (PR #142)

Subsystem: Ubiquinone and other terpenoid-quinone biosynthesis